Organism: Bos taurus
Category: Metabolite Pathway / Metabolic
Propagated by homology from SMP0026742

## Description
A triglyceride (TG, triacylglycerol, TAG, or triacylglyceride) is an ester derived from glycerol and three fatty acids. Triglycerides are the main constituents of body fat in humans and other animals, as well as vegetable fat. They are also present in the blood to enable the bidirectional transference of adipose fat and blood glucose from the liver, and are a major component of human skin oils (Wikipedia). De novo biosynthesis of triglycerides is also known as the phosphatidic acid pathway, and it is mainly associated with the liver and adipose tissue. All membrane-localized enzymes are coloured dark green in the image. First, dihydroxyacetone phosphate (or glycerone phosphate) from glycolysis is used by the cytosolic enzyme glycerol-3-phosphate dehydrogenase [NAD(+)] to synthesize sn-glycerol 3-phosphate. Second, the mitochondrial outer membrane enzyme glycerol-3-phosphate acyltransferase esterifies an acyl-group to the sn-1 position of sn-glycerol 3-phosphate to form 1-acyl-sn-glycerol 3-phosphate (lysophosphatidic acid or LPA). The next three steps are localized to the endoplasmic reticulum membrane. The enzyme 1-acyl-sn-glycerol-3-phosphate acyltransferase converts LPA into phosphatidic acid (1,2-diacyl-sn-glycerol 3-phosphate) by esterifying an acyl-group to the sn-2 position of the glycerol backbone. Next, magnesium-dependent phosphatidate phosphatase catalyzes the conversion of phosphatidic acid into diacylglycerol. Last, the enzyme diacylglycerol O-acyltransferase synthesizes triacylglycerol from diacylglycerol and a fatty acyl-CoA.

## Reactions
1. NADH + Dihydroxyacetone phosphate + Hydrogen Ion => NAD + Glycerol 3-phosphate; catalyst: Glycerol-3-phosphate dehydrogenase [NAD(+)], cytoplasmic (GPD1)
2. Decanoyl-CoA + Glycerol 3-phosphate => Coenzyme A + LPA(10:0/0:0); catalyst: Dihydroxyacetone phosphate acyltransferase (GNPAT)
3. Transport: LPA(10:0/0:0) [Mitochondrial Outer Membrane] => LPA(10:0/0:0) [Endoplasmic Reticulum Membrane]
4. LPA(10:0/0:0) + Tetradecanoyl-CoA => Coenzyme A + PA(10:0/14:0); catalyst: 1-acyl-sn-glycerol-3-phosphate acyltransferase alpha (AGPAT1)
5. PA(10:0/14:0) + Water => DG(10:0/14:0/0:0) + Phosphate; catalyst: Lipin 1 (LPIN1)
6. DG(10:0/14:0/0:0) + Stearoyl-CoA => Coenzyme A + TG(10:0/14:0/18:0); catalyst: Diacylglycerol O-acyltransferase 1 (DGAT1)

## Linked pathways
Glycolysis via Dihydroxyacetone phosphate

## Proteins
Glycerol-3-phosphate dehydrogenase [NAD(+)], cytoplasmic (GPD1, Q5EA88); Dihydroxyacetone phosphate acyltransferase (GNPAT, A4IF87); Lipin 1 (LPIN1, E1BPE8); Diacylglycerol O-acyltransferase 1 (DGAT1, Q8MK44); 1-acyl-sn-glycerol-3-phosphate acyltransferase alpha (AGPAT1, Q95JH2)

## Metabolites
Coenzyme A; DG(10:0/14:0/0:0); Decanoyl-CoA; Dihydroxyacetone phosphate; Glycerol 3-phosphate; Hydrogen Ion; LPA(10:0/0:0); NAD; NADH; PA(10:0/14:0); Phosphate; Stearoyl-CoA; TG(10:0/14:0/18:0); Tetradecanoyl-CoA; Water

## References
PMID 8944226, PMID 16305752, PMID 11860120, PMID 19393038, PMID 11827942, PMID 12077321

Pathway: De Novo Triacylglycerol Biosynthesis TG(10:0/14:0/18:0) (SMP0108489, PW109531)